Drug metabolism - cytochrome P450 in Streptococcus mutans
Subsystem of 1309.331 (emmamglass/PATHGENN), a genome-scale metabolic model of Streptococcus mutans. It holds 4 reactions and 6 genes.
The model file names no subsystems; reactions are grouped by the subsystem or pathway that their identifiers have in BiGG, VMH, KEGG or MetaCyc, so a group may be only a fragment of its pathway.
Identifiers like sjp:SJA_C1 are KEGG genes, often of other species, which seem to stand in for this genome's matching genes.

1. 4-Glutathionyl Cyclophosphamide Hydrolase, EC 2.5.1.18
   Aldophosphamide + GSH <-> 4-Glutathionyl cyclophosphamide + H2O  (cytosol)
   Genes: sjp:SJA_C1-19860 or sar:SAR0971

2. 2-phenyl-1,3-propanediol monocarbamate:NAD+ oxidoreductase, EC 1.1.1.1
   2-Phenyl-1,3-propanediol monocarbamate + NAD <-> 3-Carbamoyl-2-phenylpropionaldehyde + NADH + H+  (cytosol)
   Genes: smc:SmuNN2025_0109 or smu:SMU_1867c or gym:GYMC10_3212 or aff:H3L97_04685

3. 4-hydroxy-5-phenyltetrahydro-1,3-oxazin-2-one:NAD+ oxidoreductase, EC 1.1.1.1
   4-Hydroxy-5-phenyltetrahydro-1,3-oxazin-2-one + NAD -> 5-Phenyl-1,3-oxazinane-2,4-dione + NADH + H+  (cytosol)
   Genes: smc:SmuNN2025_0109 or smu:SMU_1867c or gym:GYMC10_3212 or aff:H3L97_04685

4. alcophosphamide:NAD+ oxidoreductase, EC 1.1.1.1
   NADH + H+ + Aldophosphamide <-> Alcophosphamide + NAD  (cytosol)
   Genes: smc:SmuNN2025_0109 or smu:SMU_1867c or gym:GYMC10_3212 or aff:H3L97_04685

Genes: sjp:SJA_C1-19860, sar:SAR0971, smc:SmuNN2025_0109, smu:SMU_1867c, gym:GYMC10_3212, aff:H3L97_04685